2-Oxocarboxylic acid metabolism - Desulfovibrio mangrovi
KEGG pathway psyf01210
Organism: Desulfovibrio mangrovi (Prokaryotes > Bacteria > Thermodesulfobacteriota > Desulfovibrio)
Genes are placed on KEGG's reference pathway by orthology. The organism may not use every step.
Only part of this genome's gene assignments is listed here.
Class: Pathway map

Valine/isoleucine biosynthesis, pyruvate => valine / 2-oxobutanoate => isoleucine (module M00019, complete in this genome):
Step 1: Pyruvate => (S)-2-Acetolactate. (S)-2-Acetolactate + CO2 <=> 2 Pyruvate (R00226, EC 2.2.1.6). Catalysed by acetolactate synthase I/II/III large subunit: N1030_00440, ilvB (N1030_04040), ilvB (N1030_05100); acetolactate synthase I/III small subunit: ilvN (N1030_04045), ilvN (N1030_05095), ilvN (N1030_09420).
Step 2: (S)-2-Acetolactate <=> 3-Hydroxy-3-methyl-2-oxobutanoic acid (R05071, EC 1.1.1.86). Catalysed by ketol-acid reductoisomerase: ilvC (N1030_04050).
Step 3: 3-Hydroxy-3-methyl-2-oxobutanoic acid => (R)-2,3-Dihydroxy-3-methylbutanoate. (R)-2,3-Dihydroxy-3-methylbutanoate + NADP+ <=> 3-Hydroxy-3-methyl-2-oxobutanoic acid + NADPH + H+ (R04440, EC 1.1.1.86). Catalysed by ketol-acid reductoisomerase: ilvC.
* Alternative to steps 2-3: (S)-2-Acetolactate => (R)-2,3-Dihydroxy-3-methylbutanoate. (R)-2,3-Dihydroxy-3-methylbutanoate + NADP+ <=> (S)-2-Acetolactate + NADPH + H+ (R04439, EC 1.1.1.86). Catalysed by ketol-acid reductoisomerase: ilvC.
Step 4: (R)-2,3-Dihydroxy-3-methylbutanoate => 3-Methyl-2-oxobutanoic acid. (R)-2,3-Dihydroxy-3-methylbutanoate <=> 3-Methyl-2-oxobutanoic acid + H2O (R04441, EC 4.2.1.9). Catalysed by dihydroxy-acid dehydratase: ilvD (N1030_13300).
Step 5: 3-Methyl-2-oxobutanoic acid <=> L-Valine. L-Valine + 2-Oxoglutarate <=> 3-Methyl-2-oxobutanoic acid + L-Glutamate (R01214, EC 2.6.1.42). Catalysed by branched-chain amino acid aminotransferase: N1030_06790, N1030_15665.
Step 6: New starting compound: 2-Oxobutanoate => (S)-2-Aceto-2-hydroxybutanoate. Pyruvate + 2-Oxobutanoate <=> (S)-2-Aceto-2-hydroxybutanoate + CO2 (R08648, EC 2.2.1.6). Catalysed by acetolactate synthase I/II/III large subunit: N1030_00440, ilvB; acetolactate synthase I/III small subunit: ilvN.
Step 7: (S)-2-Aceto-2-hydroxybutanoate <=> (R)-3-Hydroxy-3-methyl-2-oxopentanoate (R05069, EC 1.1.1.86). Catalysed by ketol-acid reductoisomerase: ilvC.
Step 8: (R)-3-Hydroxy-3-methyl-2-oxopentanoate => (R)-2,3-Dihydroxy-3-methylpentanoate. (R)-2,3-Dihydroxy-3-methylpentanoate + NADP+ <=> (R)-3-Hydroxy-3-methyl-2-oxopentanoate + NADPH + H+ (R05068, EC 1.1.1.86). Catalysed by ketol-acid reductoisomerase: ilvC.
Step 9: (R)-2,3-Dihydroxy-3-methylpentanoate => (S)-3-Methyl-2-oxopentanoic acid. (R)-2,3-Dihydroxy-3-methylpentanoate <=> (S)-3-Methyl-2-oxopentanoic acid + H2O (R05070, EC 4.2.1.9). Catalysed by dihydroxy-acid dehydratase: ilvD.
Step 10: (S)-3-Methyl-2-oxopentanoic acid <=> L-Isoleucine. L-Isoleucine + 2-Oxoglutarate <=> (S)-3-Methyl-2-oxopentanoic acid + L-Glutamate (R02199, EC 2.6.1.42). Catalysed by branched-chain amino acid aminotransferase: N1030_06790, N1030_15665.

Citrate cycle, first carbon oxidation, oxaloacetate => 2-oxoglutarate (module M00010, complete in this genome):
Step 1: Oxaloacetate + Acetyl-CoA => Citrate. Citrate + CoA <=> Acetyl-CoA + H2O + Oxaloacetate (R00351, EC 2.3.3.3). Catalysed by citrate (Re)-synthase: N1030_11305.
Step 2: Citrate => Isocitrate. Citrate <=> cis-Aconitate + H2O (R01325, EC 4.2.1.3). Catalysed by aconitate hydratase A / 2-methylisocitrate dehydratase: N1030_07860. Then: Isocitrate <=> cis-Aconitate + H2O (R01900, EC 4.2.1.3). Catalysed by aconitate hydratase A / 2-methylisocitrate dehydratase: N1030_07860. Alternatively: Citrate <=> Isocitrate (R01324, EC 4.2.1.3). Catalysed by aconitate hydratase A / 2-methylisocitrate dehydratase: N1030_07860.
Step 3: Isocitrate => 2-Oxoglutarate. Isocitrate + NADP+ <=> Oxalosuccinate + NADPH + H+ (R01899, EC 1.1.1.42). Catalysed by isocitrate dehydrogenase: icd (N1030_11085). Then: Oxalosuccinate <=> 2-Oxoglutarate + CO2 (R00268, EC 1.1.1.42). Catalysed by isocitrate dehydrogenase: icd. Alternatively: Isocitrate + NADP+ <=> 2-Oxoglutarate + CO2 + NADPH + H+ (R00267, EC 1.1.1.42). Catalysed by isocitrate dehydrogenase: icd.

Ornithine biosynthesis, glutamate => ornithine (module M00028, complete in this genome):
Step 1: L-Glutamate => N-Acetyl-L-glutamate. Acetyl-CoA + L-Glutamate <=> CoA + N-Acetyl-L-glutamate (R00259, EC 2.3.1.1). Catalysed by amino-acid N-acetyltransferase: N1030_05735; glutamate N-acetyltransferase / amino-acid N-acetyltransferase: argJ (N1030_16675).
Step 2: N-Acetyl-L-glutamate => N-Acetyl-L-glutamate 5-phosphate. ATP + N-Acetyl-L-glutamate <=> ADP + N-Acetyl-L-glutamate 5-phosphate (R02649, EC 2.7.2.8). Catalysed by acetylglutamate kinase: argB (N1030_05040).
Step 3: N-Acetyl-L-glutamate 5-phosphate => N-Acetyl-L-glutamate 5-semialdehyde. N-Acetyl-L-glutamate 5-semialdehyde + Orthophosphate + NADP+ <=> N-Acetyl-L-glutamate 5-phosphate + NADPH + H+ (R03443, EC 1.2.1.38). Catalysed by N-acetyl-gamma-glutamyl-phosphate reductase: argC (N1030_09175).
Step 4: N-Acetyl-L-glutamate 5-semialdehyde => N-Acetylornithine. N-Acetylornithine + 2-Oxoglutarate <=> N-Acetyl-L-glutamate 5-semialdehyde + L-Glutamate (R02283, EC 2.6.1.11). Catalysed by acetylornithine/N-succinyldiaminopimelate aminotransferase: N1030_00335.
Step 5: N-Acetylornithine => L-Ornithine. N-Acetylornithine + L-Glutamate <=> L-Ornithine + N-Acetyl-L-glutamate (R02282, EC 2.3.1.35). Catalysed by glutamate N-acetyltransferase / amino-acid N-acetyltransferase: argJ.

Leucine biosynthesis, 2-oxoisovalerate => 2-oxoisocaproate (module M00432, complete in this genome):
Step 1: 3-Methyl-2-oxobutanoic acid + Acetyl-CoA => alpha-Isopropylmalate. alpha-Isopropylmalate + CoA <=> Acetyl-CoA + 3-Methyl-2-oxobutanoic acid + H2O (R01213, EC 2.3.3.13). Catalysed by 2-isopropylmalate synthase: cimA (N1030_05220), N1030_10920.
Step 2: alpha-Isopropylmalate => (2R,3S)-3-Isopropylmalate. alpha-Isopropylmalate <=> 2-Isopropylmaleate + H2O (R03968, EC 4.2.1.33). Catalysed by 3-isopropylmalate/(R)-2-methylmalate dehydratase large subunit: leuC (N1030_10925); 3-isopropylmalate/(R)-2-methylmalate dehydratase small subunit: N1030_10930. Then: (2R,3S)-3-Isopropylmalate <=> 2-Isopropylmaleate + H2O (R04001, EC 4.2.1.33). Catalysed by 3-isopropylmalate/(R)-2-methylmalate dehydratase large subunit: leuC; 3-isopropylmalate/(R)-2-methylmalate dehydratase small subunit: N1030_10930.
Step 3: (2R,3S)-3-Isopropylmalate => 4-Methyl-2-oxopentanoate. (2R,3S)-3-Isopropylmalate + NAD+ <=> (2S)-2-Isopropyl-3-oxosuccinate + NADH + H+ (R04426, EC 1.1.1.85). Catalysed by 3-isopropylmalate dehydrogenase: leuB (N1030_10935). Then: 4-Methyl-2-oxopentanoate + CO2 <=> (2S)-2-Isopropyl-3-oxosuccinate (R01652). Non-enzymatic.

Pyruvate oxidation, pyruvate => acetyl-CoA (module M00307, complete in this genome):
Step 1: Pyruvate + Thiamin diphosphate => 2-(alpha-Hydroxyethyl)thiamine diphosphate. Pyruvate + Thiamin diphosphate <=> 2-(alpha-Hydroxyethyl)thiamine diphosphate + CO2 (R00014, EC 2.2.1.6). Catalysed by acetolactate synthase I/II/III large subunit: N1030_00440, ilvB; acetolactate synthase I/III small subunit: ilvN.
Step 2: 2-(alpha-Hydroxyethyl)thiamine diphosphate + Enzyme N6-(lipoyl)lysine => [Dihydrolipoyllysine-residue acetyltransferase] S-acetyldihydrolipoyllysine + Thiamin diphosphate. Reaction R03270.
Step 3: [Dihydrolipoyllysine-residue acetyltransferase] S-acetyldihydrolipoyllysine => Acetyl-CoA + Enzyme N6-(dihydrolipoyl)lysine. Reaction R02569.
* Alternative to steps 1-3: Pyruvate => Acetyl-CoA. Pyruvate + CoA + NAD+ <=> Acetyl-CoA + CO2 + NADH + H+ (R00209, EC 1.2.1.104). Catalysed by dihydrolipoyl dehydrogenase: N1030_04060, lpdA (N1030_13515). Alternatively: 2 Reduced ferredoxin + Acetyl-CoA + CO2 + 2 H+ <=> 2 Oxidized ferredoxin + Pyruvate + CoA (R01196, EC 1.2.7.1, 1.2.7.11). Catalysed by 2-oxoglutarate/2-oxoacid ferredoxin oxidoreductase subunit alpha: N1030_03535, N1030_05945, N1030_12280; 2-oxoglutarate/2-oxoacid ferredoxin oxidoreductase subunit beta: N1030_03540, N1030_05940, N1030_12285; pyruvate-ferredoxin/flavodoxin oxidoreductase: nifJ (N1030_14595). Alternatively: Pyruvate + CoA + Oxidized flavodoxin <=> Acetyl-CoA + CO2 + Reduced flavodoxin (R10866, EC 1.2.8.1). Catalysed by pyruvate-ferredoxin/flavodoxin oxidoreductase: nifJ.
Step 4: Enzyme N6-(dihydrolipoyl)lysine => Enzyme N6-(lipoyl)lysine. Enzyme N6-(dihydrolipoyl)lysine + NAD+ <=> Enzyme N6-(lipoyl)lysine + NADH + H+ (R07618, EC 1.8.1.4). Catalysed by dihydrolipoyl dehydrogenase: N1030_04060, lpdA.

Isoleucine biosynthesis, pyruvate => 2-oxobutanoate (module M00535, partly present):
Step 1: Pyruvate => (R)-2-Methylmalate. Reaction R07399.
Step 2: (R)-2-Methylmalate => 2-Methylmaleate. (R)-2-Methylmalate <=> 2-Methylmaleate + H2O (R03896, EC 4.2.1.35). Catalysed by 3-isopropylmalate/(R)-2-methylmalate dehydratase large subunit: leuC; 3-isopropylmalate/(R)-2-methylmalate dehydratase small subunit: N1030_10930.
Step 3: 2-Methylmaleate => D-erythro-3-Methylmalate. 2-Methylmaleate + H2O <=> D-erythro-3-Methylmalate (R03898, EC 4.2.1.35). Catalysed by 3-isopropylmalate/(R)-2-methylmalate dehydratase large subunit: leuC; 3-isopropylmalate/(R)-2-methylmalate dehydratase small subunit: N1030_10930.
Step 4: D-erythro-3-Methylmalate => 2-Oxobutanoate. 2-Oxobutanoate + CO2 + NADH + H+ <=> D-erythro-3-Methylmalate + NAD+ (R00994, EC 1.1.1.85). Catalysed by 3-isopropylmalate dehydrogenase: leuB.

Further reactions:
* L-Aspartate => 4-Phospho-L-aspartate. ATP + L-Aspartate <=> ADP + 4-Phospho-L-aspartate (R00480, EC 2.7.2.4). Catalysed by aspartate kinase: N1030_05215.
* 4-Phospho-L-aspartate => L-Aspartate 4-semialdehyde. L-Aspartate 4-semialdehyde + Orthophosphate + NADP+ <=> 4-Phospho-L-aspartate + NADPH + H+ (R02291, EC 1.2.1.11). Catalysed by aspartate-semialdehyde dehydrogenase: N1030_15660.
* Links 2-Oxoglutarate + L-Phenylalanine and L-Glutamate + Phenylpyruvate. L-Phenylalanine + 2-Oxoglutarate <=> Phenylpyruvate + L-Glutamate (R00694, EC 2.6.1.1). Catalysed by aspartate aminotransferase: N1030_15200; aspartate aminotransferase: N1030_16770.
* Links 2-Oxoglutarate + L-Tyrosine and L-Glutamate + 3-(4-Hydroxyphenyl)pyruvate. L-Tyrosine + 2-Oxoglutarate <=> 3-(4-Hydroxyphenyl)pyruvate + L-Glutamate (R00734, EC 2.6.1.1). Catalysed by aspartate aminotransferase: N1030_15200; aspartate aminotransferase: N1030_16770.
* 2-Oxoglutarate => Succinyl-CoA. 2 Reduced ferredoxin + Succinyl-CoA + CO2 + 2 H+ <=> 2 Oxidized ferredoxin + 2-Oxoglutarate + CoA (R01197, EC 1.2.7.11, 1.2.7.3). Catalysed by 2-oxoglutarate/2-oxoacid ferredoxin oxidoreductase subunit alpha: N1030_03535, N1030_05945, N1030_12280; 2-oxoglutarate/2-oxoacid ferredoxin oxidoreductase subunit beta: N1030_03540, N1030_05940, N1030_12285; 2-oxoglutarate ferredoxin oxidoreductase subunit delta: N1030_03530, N1030_12275; 2-oxoglutarate ferredoxin oxidoreductase subunit gamma: N1030_03545, N1030_12290.
* 2-Oxoglutarate => Succinyl-CoA. 2-Oxoglutarate + CoA + NAD+ <=> Succinyl-CoA + CO2 + NADH + H+ (R08549, EC 1.2.1.105). Catalysed by dihydrolipoyl dehydrogenase: N1030_04060, lpdA.
* 2-Oxoadipate => Glutaryl-CoA. 2-Oxoadipate + CoA + NAD+ <=> Glutaryl-CoA + CO2 + NADH + H+ (R01933, EC 1.2.1.-). Catalysed by dihydrolipoyl dehydrogenase: N1030_04060, lpdA.
* 2-Oxoadipate <=> L-2-Aminoadipate. L-2-Aminoadipate + 2-Oxoglutarate <=> 2-Oxoadipate + L-Glutamate (R01939, EC 2.6.1.39). Catalysed by 2-aminoadipate transaminase: N1030_07915.
* 3-Methyl-2-oxobutanoic acid => 2-Methylpropanoyl-CoA. 3-Methyl-2-oxobutanoic acid + CoA + NAD+ <=> 2-Methylpropanoyl-CoA + CO2 + NADH + H+ (R01210, EC 1.2.1.25). Catalysed by dihydrolipoyl dehydrogenase: N1030_04060, lpdA.
* 2-Oxobutanoate <=> (S)-2-Aminobutanoate. (S)-2-Aminobutanoate + 2-Oxoglutarate <=> 2-Oxobutanoate + L-Glutamate (R10991, EC 2.6.1.42). Catalysed by branched-chain amino acid aminotransferase: N1030_06790, N1030_15665.
* (S)-3-Methyl-2-oxopentanoic acid => (S)-2-Methylbutanoyl-CoA. (S)-3-Methyl-2-oxopentanoic acid + CoA + NAD+ <=> (S)-2-Methylbutanoyl-CoA + CO2 + NADH + H+ (R03171, EC 1.2.1.25). Catalysed by dihydrolipoyl dehydrogenase: N1030_04060, lpdA.
* Oxaloacetate <=> L-Aspartate. L-Aspartate + 2-Oxoglutarate <=> Oxaloacetate + L-Glutamate (R00355, EC 2.6.1.1). Catalysed by aspartate aminotransferase: N1030_15200; aspartate aminotransferase: N1030_16770.
* alpha-Isopropylmalate => (2R,3S)-3-Isopropylmalate. (2R,3S)-3-Isopropylmalate <=> alpha-Isopropylmalate (R10170, EC 4.2.1.33). Catalysed by 3-isopropylmalate/(R)-2-methylmalate dehydratase large subunit: leuC; 3-isopropylmalate/(R)-2-methylmalate dehydratase small subunit: N1030_10930.
* (2R,3S)-3-Isopropylmalate => 4-Methyl-2-oxopentanoate. (2R,3S)-3-Isopropylmalate + NAD+ <=> 4-Methyl-2-oxopentanoate + CO2 + NADH + H+ (R10052, EC 1.1.1.85). Catalysed by 3-isopropylmalate dehydrogenase: leuB.
* 4-Methyl-2-oxopentanoate <=> L-Leucine. L-Leucine + 2-Oxoglutarate <=> 4-Methyl-2-oxopentanoate + L-Glutamate (R01090, EC 2.6.1.42). Catalysed by branched-chain amino acid aminotransferase: N1030_06790, N1030_15665.
* 4-Methyl-2-oxopentanoate => 3-Methylbutanoyl-CoA. 4-Methyl-2-oxopentanoate + CoA + NAD+ <=> 3-Methylbutanoyl-CoA + CO2 + NADH + H+ (R01651, EC 1.2.1.25). Catalysed by dihydrolipoyl dehydrogenase: N1030_04060, lpdA.
* L-Alanine <=> Pyruvate. L-Alanine + Glyoxylate <=> Pyruvate + Glycine (R00369, EC 2.6.1.-). Catalysed by 2-aminoadipate transaminase: N1030_07915.
* 2-(2'-Methylthio)ethylmalic acid <=> 3-(2'-Methylthio)ethylmalic acid (R08620, EC 4.2.1.170). Catalysed by 3-isopropylmalate/(R)-2-methylmalate dehydratase large subunit: leuC.
* Links 2-Oxo-5-methylthiopentanoic acid and Homomethionine. 2-Oxo-5-methylthiopentanoic acid + L-Amino acid <=> Homomethionine + 2-Oxo acid (R08622, EC 2.6.1.-). Catalysed by branched-chain amino acid aminotransferase: N1030_06790, N1030_15665.
* 2-(3'-Methylthio)propylmalic acid <=> 3-(3'-Methylthio)propylmalic acid (R08624, EC 4.2.1.170). Catalysed by 3-isopropylmalate/(R)-2-methylmalate dehydratase large subunit: leuC.
* Links 2-Oxo-6-methylthiohexanoic acid and Dihomomethionine. 2-Oxo-6-methylthiohexanoic acid + L-Amino acid <=> Dihomomethionine + 2-Oxo acid (R08626, EC 2.6.1.-). Catalysed by branched-chain amino acid aminotransferase: N1030_06790, N1030_15665.
* 2-(4'-Methylthio)butylmalic acid <=> 3-(4'-Methylthio)butylmalic acid (R08628, EC 4.2.1.170). Catalysed by 3-isopropylmalate/(R)-2-methylmalate dehydratase large subunit: leuC.
* 2-(5'-Methylthio)pentylmalic acid <=> 3-(5'-Methylthio)pentylmalic acid (R08634, EC 4.2.1.170). Catalysed by 3-isopropylmalate/(R)-2-methylmalate dehydratase large subunit: leuC.
* 2-(6'-Methylthio)hexylmalic acid <=> 3-(6'-Methylthio)hexylmalic acid (R08641, EC 4.2.1.170). Catalysed by 3-isopropylmalate/(R)-2-methylmalate dehydratase large subunit: leuC.
* 2-(7'-Methylthio)heptylmalic acid <=> 3-(7'-Methylthio)heptylmalic acid (R08645, EC 4.2.1.170). Catalysed by 3-isopropylmalate/(R)-2-methylmalate dehydratase large subunit: leuC.

Modules complete in this genome:
* Valine/isoleucine biosynthesis, pyruvate => valine / 2-oxobutanoate => isoleucine (M00019)
* Ornithine biosynthesis, glutamate => ornithine (M00028)
* Citrate cycle, first carbon oxidation, oxaloacetate => 2-oxoglutarate (M00010)
* Leucine biosynthesis, 2-oxoisovalerate => 2-oxoisocaproate (M00432)
* Pyruvate oxidation, pyruvate => acetyl-CoA (M00307)
